# Cysteine and methionine metabolism - Turicibacter sp. KK003
KEGG pathway tuk00270
Organism: Turicibacter sp. KK003 (Prokaryotes > Bacteria > other Bacillota > Turicibacter)
Projected from a reference pathway through KEGG orthologs, so not all of it need apply to this organism.
Only part of this genome's gene assignments is listed here.
Class: Metabolism > Amino acid metabolism

Cysteine and methionine are sulfur-containing amino acids. Cysteine is synthesized from serine through different pathways in different organism groups. In bacteria and plants, cysteine is converted from serine (via acetylserine) by transfer of hydrogen sulfide. In animals, methionine-derived homocysteine is used as sulfur source and its condensation product with serine (cystathionine) is converted to cysteine. Cysteine is metabolized to pyruvate in multiple routes. Methionine is an essential amino acid, which animals cannot synthesize. In bacteria and plants, methionine is synthesized from aspartate. S-Adenosylmethionine (SAM), synthesized from methionine and ATP, is a methyl group donor in many important transfer reactions including DNA methylation for regulation of gene expression. SAM may also be used to regenerate methionine in the methionine salvage pathway.

Cysteine biosynthesis, serine => cysteine (module M00021, complete in this genome):
1. L-Serine <=> O-Acetyl-L-serine. L-Serine + Acetyl-CoA <=> O-Acetyl-L-serine + CoA (R00586, EC 2.3.1.30). Catalysed by serine O-acetyltransferase: cysE (VXM77_03260).
2. O-Acetyl-L-serine + Hydrogen sulfide => L-Cysteine. O-Acetyl-L-serine + Hydrogen sulfide <=> L-Cysteine + Acetate (R00897, EC 2.5.1.47). Catalysed by cysteine synthase: cysK (VXM77_08975).

Further reactions:
  L-Methionine => S-Adenosyl-L-methionine. Orthophosphate + Diphosphate + S-Adenosyl-L-methionine <=> ATP + L-Methionine + H2O (R00177, EC 2.5.1.6). Catalysed by S-adenosylmethionine synthetase: metK (VXM77_10650).
  5'-Methylthioadenosine => 5-Methylthio-D-ribose. 5'-Methylthioadenosine + H2O <=> Adenine + 5-Methylthio-D-ribose (R01401, EC 3.2.2.9). Catalysed by adenosylhomocysteine nucleosidase: mtnN (VXM77_05895).
  5'-Methylthioadenosine => S-Methyl-5-thio-D-ribose 1-phosphate. 5'-Methylthioadenosine + Orthophosphate <=> Adenine + S-Methyl-5-thio-D-ribose 1-phosphate (R01402, EC 2.4.2.28). Catalysed by purine-nucleoside/S-methyl-5'-thioadenosine phosphorylase / adenosine deaminase: pgeF (VXM77_08270).
  4-Phospho-L-aspartate => L-Aspartate 4-semialdehyde. L-Aspartate 4-semialdehyde + Orthophosphate + NADP+ <=> 4-Phospho-L-aspartate + NADPH + H+ (R02291, EC 1.2.1.11). Catalysed by aspartate-semialdehyde dehydrogenase: VXM77_05775, VXM77_10140.
  S-Adenosyl-L-homocysteine => S-Ribosyl-L-homocysteine. S-Adenosyl-L-homocysteine + H2O <=> S-Ribosyl-L-homocysteine + Adenine (R00194, EC 3.2.2.9). Catalysed by adenosylhomocysteine nucleosidase: mtnN.
  (S)-2-Aminobutanoate => gamma-L-Glutamyl-L-2-aminobutyrate. ATP + L-Glutamate + (S)-2-Aminobutanoate <=> ADP + Orthophosphate + gamma-L-Glutamyl-L-2-aminobutyrate (R10993, EC 6.3.2.2). Catalysed by glutamate---cysteine ligase: gshAB (VXM77_07265).
  3-Sulfino-L-alanine <=> L-Alanine + Sulfur dioxide (R00863, EC 4.1.1.12). Catalysed by aspartate 4-decarboxylase: aspD (VXM77_07005).
  Mercaptopyruvate => 3-Mercaptolactate. 3-Mercaptolactate + NAD+ <=> Mercaptopyruvate + NADH + H+ (R03104, EC 1.1.1.27). Catalysed by L-lactate dehydrogenase: VXM77_10100.
  O-Phospho-L-serine => L-Cysteine. O-Phospho-L-serine + Hydrogen sulfide <=> L-Cysteine + Orthophosphate (R07274, EC 2.5.1.47). Catalysed by cysteine synthase: cysK.

Modules complete in this genome:
  Cysteine biosynthesis, serine => cysteine (M00021)
